Ascorbate and aldarate metabolism in an organism or community that the file does not name
Subsystem of Model Exported from COBRA Toolbox (emilpaulitz/PCM), a genome-scale metabolic model of an organism or community that the file does not name. It holds 6 reactions and 19 genes.

reaction | equation | compartment | EC | gene rule | PMID
R07678: GDP-beta-L-galactose:hexose 1-phosphate guanylyltransferase | D-Mannose 1-phosphate + GDP-L-galactose -> beta-L-Galactose 1-phosphate + GDP-mannose | chloroplast | 2.7.7.69 | Potri.001G355600 or Potri.011G087200 or Potri.017G126100 | -
R07674: beta-L-galactose-1-phosphate phosphohydrolase | H2O, water + beta-L-Galactose 1-phosphate -> Orthophosphate + 2 H+, proton + L-Galactose | chloroplast | 3.1.3.93 | Lj1g3v3381210.1 | -
R02634: UTP:1-phospho-alpha-D-galacturonate uridylyltransferase; | Diphosphate, Pyrophosphate + UDP-D-galacturonate <-> Uridine triphosphate + H+, proton + 1-Phospho-alpha-D-galacturonate | chloroplast | 2.7.7.- | Lj1g3v2126130.1 | -
R01476: ATP:D-glucuronate 1-phosphotransferase | Adenosine 5-triphosphate + H+, proton + D-Glucuronate -> Adenosine 5-diphosphate + D-Glucuronate 1-phosphate | chloroplast | 2.7.1.43 | Potri.001G343400 | -
R00286: UDP-glucose:NAD+ 6-oxidoreductase | H2O, water + 2 NAD+ + UDP-Glucose -> 2 NADH + UDP-glucuronate | chloroplast | 1.1.1.22 | Potri.008G094300 or Potri.010G159800 or Potri.017G092000 or Potri.004G118600 | -
R01385: UDP-glucuronate 4-epimerase | UDP-glucuronate <-> UDP-D-galacturonate | chloroplast | 5.1.3.6 | Potri.006G178500 or Potri.002G116800 or Potri.002G146500 or Potri.001G320000 or Potri.014G068400 or Potri.003G114600 or Potri.018G100400 or Potri.012G128200 or Potri.017G059100 | -